# Tyrosine Biosynthesis (PW327493)

Organism: Capnocytophaga granulosa ATCC 51502
Category: Metabolic
Propagated by homology from PW000806

## Description
Tyrosine is one of the amino acid used in protein synthesis. The tyrosine biosynthesis pathways is connected with the chorismate biosynthesis pathway. Chorismate biosynthesis produce the chorismate, which can further be converted to prephenate by T-protein. Combined with cofactor, NAD, prephenate has been further converted to 4-Hydroxyphenylpyruvic acid by T-protein with generated NADH and carbon dioxide. Tyrosine aminotransferase catalyzes 4-Hydroxyphenylpyruvic acid to tyrosine, and also converts glutamic acid to oxoglutaric acid. Tyrosine will be further catalyzed into various molecules such as 2-iminoacetate, p-Cresol, 5'Deoxyadenosine and L-Methionine; or it will be exported from cell via the lysine exporter.